Cardiolipin Biosynthesis CL(i-12:0/18:2(9Z,11Z)/i-18:0/a-21:0) (SMP0049342, PW050250)

Organism: Homo sapiens
Category: Disease

Description
Cardiolipin (CL) is an important component of the inner mitochondrial membrane where it constitutes about 20% of the total lipid composition. It is essential for the optimal function of numerous enzymes that are involved in mitochondrial energy metabolism. (Wikipedia) Cardiolipin biosynthesis occurs mainly in the mitochondria, but there also exists an alternative synthesis route for CDP-diacylglycerol that takes place in the endoplasmic reticulum. This second route may supplement this pathway. All membrane-localized enzymes are coloured dark green in the image. First, dihydroxyacetone phosphate (or glycerone phosphate) from glycolysis is used by the cytosolic enzyme glycerol-3-phosphate dehydrogenase [NAD(+)] to synthesize sn-glycerol 3-phosphate. Second, the mitochondrial outer membrane enzyme glycerol-3-phosphate acyltransferase esterifies an acyl-group to the sn-1 position of sn-glycerol 3-phosphate to form 1-acyl-sn-glycerol 3-phosphate (lysophosphatidic acid or LPA). Third, the enzyme 1-acyl-sn-glycerol-3-phosphate acyltransferase converts LPA into phosphatidic acid (PA or 1,2-diacyl-sn-glycerol 3-phosphate) by esterifying an acyl-group to the sn-2 position of the glycerol backbone. PA is then transferred to the inner mitochondrial membrane to continue cardiolipin synthesis. Fourth, magnesium-dependent phosphatidate cytidylyltransferase catalyzes the conversion of PA into CDP-diacylglycerol. Fifth, CDP-diacylglycerol--glycerol-3-phosphate 3-phosphatidyltransferase synthesizes phosphatidylglycerophosphate (PGP). Sixth, phosphatidylglycerophosphatase and protein-tyrosine phosphatase dephosphorylates PGP to form phosphatidylglycerol (PG). Last, cardiolipin synthase catalyzes the synthesis of cardiolipin by transferring a phosphatidyl group from a second CDP-diacylglycerol to PG. It requires a divalent metal cation cofactor. Newly synthesized cardiolipins undergo remodeling, a process carried out by the enzyme tafazzin. A mutated tafazzin gene disrupts this post-synthetic remodeling and causes Barth syndrome (BTHS), an X-linked human disease (PMID: 16973164). BTHS patients seem to lack acyl specificity and consequently, many potential cardiolipin species can exist (PMID: 16226238).

Steps
1. NADH + Dihydroxyacetone phosphate + Hydrogen Ion => NAD + Glycerol 3-phosphate; catalyst: Glycerol-3-phosphate dehydrogenase [NAD(+)], cytoplasmic (GPD1)
2. Isododecanoyl-CoA + Glycerol 3-phosphate => Coenzyme A + LPA(i-12:0/0:0); catalyst: Glycerol-3-phosphate acyltransferase 1, mitochondrial (GPAM)
3. LPA(i-12:0/0:0) + (9Z,11Z)-Octadecadienoyl-CoA => Coenzyme A + PA(i-12:0/18:2(9Z,11Z)); catalyst: 1-acyl-sn-glycerol-3-phosphate acyltransferase epsilon (AGPAT5)
4. Cytidine triphosphate + PA(i-12:0/18:2(9Z,11Z)) => CDP-DG(i-12:0/18:2(9Z,11Z)) + Pyrophosphate; catalyst: Phosphatidate cytidylyltransferase 2 (CDS2); EC 2.7.7.41
5. CDP-DG(i-12:0/18:2(9Z,11Z)) + Glycerol 3-phosphate => Cytidine monophosphate + PGP(i-12:0/18:2(9Z,11Z)); catalyst: CDP-diacylglycerol--glycerol-3-phosphate 3-phosphatidyltransferase, mitochondrial (PGS1); EC 2.7.8.5
6. PGP(i-12:0/18:2(9Z,11Z)) + Water => PG(i-12:0/18:2(9Z,11Z)) + Phosphate; catalyst: Phosphatidylglycerophosphatase and protein-tyrosine phosphatase 1 (PTPMT1)
7. CDP-DG(i-18:0/a-21:0) + PG(i-12:0/18:2(9Z,11Z)) => Cytidine monophosphate + CL(i-12:0/18:2(9Z,11Z)/i-18:0/a-21:0); catalyst: Cardiolipin synthase (CRLS1)

Linked pathways
Glycolysis via Dihydroxyacetone phosphate

Proteins
Phosphatidate cytidylyltransferase 2 (CDS2, O95674); Cardiolipin synthase (CRLS1, Q9UJA2); CDP-diacylglycerol--glycerol-3-phosphate 3-phosphatidyltransferase, mitochondrial (PGS1, Q32NB8); Glycerol-3-phosphate acyltransferase 1, mitochondrial (GPAM, Q9HCL2); Glycerol-3-phosphate dehydrogenase [NAD(+)], cytoplasmic (GPD1, P21695); Phosphatidylglycerophosphatase and protein-tyrosine phosphatase 1 (PTPMT1, Q8WUK0); 1-acyl-sn-glycerol-3-phosphate acyltransferase epsilon (AGPAT5, Q9NUQ2)

Metabolites
(9Z,11Z)-Octadecadienoyl-CoA; CDP-DG(i-12:0/18:2(9Z,11Z)); CDP-DG(i-18:0/a-21:0); CL(i-12:0/18:2(9Z,11Z)/i-18:0/a-21:0); Coenzyme A; Cytidine monophosphate; Cytidine triphosphate; Dihydroxyacetone phosphate; Glycerol 3-phosphate; Hydrogen Ion; Isododecanoyl-CoA; LPA(i-12:0/0:0); NAD; NADH; PA(i-12:0/18:2(9Z,11Z)); PG(i-12:0/18:2(9Z,11Z)); PGP(i-12:0/18:2(9Z,11Z)); Phosphate; Pyrophosphate; Water

References
PMID 16678169, PMID 21173190, PMID 22409430, PMID 18238778, PMID 16460752, PMID 24549054, PMID 7772607, PMID 14702039, PMID 17974005